Bradyrhizobium japonicum_GCF_001887695.1 (jmcamza/biotech-strains-gems): PHAs Metabolism
Organism: Bradyrhizobium japonicum
14 reactions and 2 genes.
The model file names no subsystems; reactions are grouped by the subsystem or pathway that their identifiers have in BiGG, VMH, KEGG or MetaCyc, so a group may be only a fragment of its pathway.

reaction | equation | compartment | EC | gene rule | PMID
DPHAPC100 | CoA + C10:0-Medium-chain length Polyhydroxyalkanoate. → (R)-Hydroxydecanoyl-CoA + Medium-chain length Polyhydroxyalkanoate growing. | cytosol | - | WP_071914816.1 | -
PHAPC100 | (R)-Hydroxydecanoyl-CoA + Medium-chain length Polyhydroxyalkanoate growing. → CoA + C10:0-Medium-chain length Polyhydroxyalkanoate. | cytosol | - | WP_081369139.1 | -
PHAPC120 | (R)-3-Hydroxydodecanoyl-CoA + Medium-chain length Polyhydroxyalkanoate growing. → CoA + C12:0-Medium-chain length Polyhydroxyalkanoate. | cytosol | - | WP_081369139.1 | -
DPHAPC120 | CoA + C12:0-Medium-chain length Polyhydroxyalkanoate. → (R)-3-Hydroxydodecanoyl-CoA + Medium-chain length Polyhydroxyalkanoate growing. | cytosol | - | WP_071914816.1 | -
PHAPC121 | (R)-Hydroxydodecanoyl-5-en-CoA + Medium-chain length Polyhydroxyalkanoate growing. → CoA + C12:1-Medium-chain length Polyhydroxyalkanoate. | cytosol | - | WP_081369139.1 | -
DPHAPC121 | CoA + C12:1-Medium-chain length Polyhydroxyalkanoate. → (R)-Hydroxydodecanoyl-5-en-CoA + Medium-chain length Polyhydroxyalkanoate growing. | cytosol | - | WP_071914816.1 | -
PHAPC140 | (R)-3-hydroxytetradecanoyl-coa + Medium-chain length Polyhydroxyalkanoate growing. → CoA + C14:0-Medium-chain length Polyhydroxyalkanoate. | cytosol | - | WP_081369139.1 | -
DPHAPC140 | CoA + C14:0-Medium-chain length Polyhydroxyalkanoate. → (R)-3-hydroxytetradecanoyl-coa + Medium-chain length Polyhydroxyalkanoate growing. | cytosol | - | WP_071914816.1 | -
PHAPC141 | (R)-3-hydroxy-cis-myristol-7-eoyl-CoA + Medium-chain length Polyhydroxyalkanoate growing. → CoA + C14:1-Medium-chain length Polyhydroxyalkanoate. | cytosol | - | WP_081369139.1 | -
DPHAPC141 | CoA + C14:1-Medium-chain length Polyhydroxyalkanoate. → (R)-3-hydroxy-cis-myristol-7-eoyl-CoA + Medium-chain length Polyhydroxyalkanoate growing. | cytosol | - | WP_071914816.1 | -
PHAPC60 | (R)-Hydroxyhexanoyl-CoA + Medium-chain length Polyhydroxyalkanoate growing. → CoA + C6:0-Medium-chain length Polyhydroxyalkanoate | cytosol | - | WP_081369139.1 | -
DPHAPC60 | CoA + C6:0-Medium-chain length Polyhydroxyalkanoate → (R)-Hydroxyhexanoyl-CoA + Medium-chain length Polyhydroxyalkanoate growing. | cytosol | - | WP_071914816.1 | -
PHAPC80 | (R)-Hydroxyoctanoyl-CoA + Medium-chain length Polyhydroxyalkanoate growing. → CoA + C8:0-Medium-chain length Polyhydroxyalkanoate. | cytosol | - | WP_081369139.1 | -
DPHAPC80 | CoA + C8:0-Medium-chain length Polyhydroxyalkanoate. → (R)-Hydroxyoctanoyl-CoA + Medium-chain length Polyhydroxyalkanoate growing. | cytosol | - | WP_071914816.1 | -